GCA_029023785.1 (dienerlab/2026_strain_course): mevalonate pathway II (archaea)
Organism: an organism or community that the file does not name
25 reactions and 4 genes.

1. Succinyl-CoA:acetyl-CoA C-acyltransferase, EC 2.3.1.16, 2.3.1.9
   CoA + 3-Oxoadipyl-CoA => Acetyl-CoA + Succinyl-CoA  (cytosol)
   Genes: CP118955_1_1578
   KEGG R00829; MetaNetX MNXR94967

2. Acetyl-CoA:acetyl-CoA C-acetyltransferase, EC 2.3.1.16, 2.3.1.9
   2 Acetyl-CoA <=> CoA + Acetoacetyl-CoA  (cytosol)
   Genes: CP118955_1_1578
   KEGG R00238; MetaNetX MNXR95194

3. acetyl-CoA:acetoacetyl-CoA C-acetyltransferase (thioester-hydrolysing, carboxymethyl-forming), EC 2.3.3.10
   H2O + Acetyl-CoA + Acetoacetyl-CoA => H+ + CoA + HMG-CoA  (cytosol)
   Genes: CP118955_1_1579
   KEGG R01978; MetaNetX MNXR107257

4. (R)-Mevalonate:NADP+ oxidoreductase (CoA acylating), EC 1.1.1.34
   2 H+ + 2 NADPH + HMG-CoA => 2 NADP + CoA + Mevalonic acid  (cytosol)
   Genes: CP118955_1_1578
   KEGG R02082; MetaNetX MNXR107304

5. ATP:(R)-mevalonate 5-phosphotransferase, EC 2.7.1.36
   ATP + Mevalonic acid => H+ + ADP + 5-phosphomevalonate  (cytosol)
   Genes: CP118955_1_222
   KEGG R02245; MetaNetX MNXR101495

6. acetyl-CoA:propanoyl-CoA 2-C-acetyltransferase, EC 2.3.1.16, 2.3.1.9
   Acetyl-CoA + Propionyl-CoA <=> CoA + 2-Methylacetoacetyl-CoA  (cytosol)
   Genes: CP118955_1_1578
   KEGG R00927; MetaNetX MNXR95195

7. butanoyl-CoA:acetyl-CoA C-butanoyltransferase, EC 2.3.1.16, 2.3.1.9
   Acetyl-CoA + Butyryl-CoA <=> CoA + 3-Oxohexanoyl-CoA  (cytosol)
   Genes: CP118955_1_1578
   KEGG R01177; MetaNetX MNXR95196

8. Octanoyl-CoA:acetyl-CoA C-acyltransferase, EC 2.3.1.16, 2.3.1.9
   Acetyl-CoA + Octanoyl-CoA <=> CoA + 3-Oxodecanoyl-CoA  (cytosol)
   Genes: CP118955_1_1578
   KEGG R03778; MetaNetX MNXR95198

9. myristoyl-CoA:acetylCoA C-myristoyltransferase, EC 2.3.1.16, 2.3.1.9
   Acetyl-CoA + Myristoyl-CoA <=> CoA + 3-Oxopalmitoyl-CoA  (cytosol)
   Genes: CP118955_1_1578
   KEGG R03991; MetaNetX MNXR95203

10. Decanoyl-CoA:acetyl-CoA C-acyltransferase, EC 2.3.1.16, 2.3.1.9
   Acetyl-CoA + Decanoyl-CoA <=> CoA + 3-Oxododecanoyl-CoA  (cytosol)
   Genes: CP118955_1_1578
   KEGG R04742; MetaNetX MNXR95200

11. Hexanoyl-CoA:acetyl-CoA C-acyltransferase, EC 2.3.1.16, 2.3.1.9
   Acetyl-CoA + Hexanoyl-CoA <=> CoA + 3-Oxooctanoyl-CoA  (cytosol)
   Genes: CP118955_1_1578
   KEGG R04747; MetaNetX MNXR109092

12. rxn03796, EC 2.3.1.16, 2.3.1.9
   CoA + Benzoyl acetyl-CoA <=> H+ + Acetyl-CoA + Benzoyl-CoA  (cytosol)
   Genes: CP118955_1_1578
   KEGG R05506; MetaNetX MNXR109642

13. Acyl-CoA:acetyl-CoA C-acyltransferase, EC 2.3.1.16, 2.3.1.9
   Acetyl-CoA + Acyl-CoA <=> CoA + 3-Oxoacyl-CoA  (cytosol)
   Genes: CP118955_1_1578
   KEGG R00391; MetaNetX MNXR100928

14. Lauroyl-CoA:acetyl-CoA C-acyltransferase, EC 2.3.1.16, 2.3.1.9
   Acetyl-CoA + Lauroyl-CoA <=> CoA + 3-Oxotetradecanoyl-CoA  (cytosol)
   Genes: CP118955_1_1578
   KEGG R03858; MetaNetX MNXR95201

15. rxn07681, EC 2.3.1.16, 2.3.1.9
   Acetyl-CoA + OPC6-CoA <=> CoA + 3-Oxo-OPC8-CoA  (cytosol)
   Genes: CP118955_1_1578
   KEGG R07891; MetaNetX MNXR111474

16. rxn07685, EC 2.3.1.16, 2.3.1.9
   Acetyl-CoA + OPC4-CoA <=> CoA + 3-Oxo-OPC6-CoA  (cytosol)
   Genes: CP118955_1_1578
   KEGG R07895; MetaNetX MNXR111478

17. rxn07689, EC 2.3.1.16, 2.3.1.9
   Acetyl-CoA + (+)-7-Isojasmonic acid CoA <=> CoA + 3-Oxo-OPC4-CoA  (cytosol)
   Genes: CP118955_1_1578
   KEGG R07899; MetaNetX MNXR111482

18. rxn07727, EC 2.3.1.16, 2.3.1.9
   Acetyl-CoA + (4Z,7Z,10Z,13Z,16Z,19Z)-Docosahexaenoyl-CoA <=> CoA + (6Z,9Z,12Z,15Z,18Z,21Z)-3-Oxotetracosahexa-6,9,12,15,18,21-enoyl-CoA  (cytosol)
   Genes: CP118955_1_1578
   KEGG R07937; MetaNetX MNXR111520

19. rxn07743, EC 2.3.1.16, 2.3.1.9
   Acetyl-CoA + (4Z,7Z,10Z,13Z,16Z)-Docosapentaenoyl-CoA <=> CoA + (6Z,9Z,12Z,15Z,18Z)-3-Oxotetracosapenta-6,9,12,15,18-enoyl-CoA  (cytosol)
   Genes: CP118955_1_1578
   KEGG R07953; MetaNetX MNXR111536

20. 7-methyl-3-oxo-6-octenoyl-CoA:acetyl-CoA C-acyltransferase, EC 2.3.1.16, 2.3.1.9
   CoA + 7-Methyl-3-oxo-6-octenoyl-CoA <=> Acetyl-CoA + 5-Methylhex-4-enoyl-CoA  (cytosol)
   Genes: CP118955_1_1578
   KEGG R08091; MetaNetX MNXR111670

21. 3-methylcrotonyl-CoA:acetyl-CoA C-acyltransferase, EC 2.3.1.16, 2.3.1.9
   CoA + 5-Methyl-3-oxo-4-hexenoyl-CoA <=> H+ + Acetyl-CoA + Dimethylacryloyl-CoA  (cytosol)
   Genes: CP118955_1_1578
   KEGG R08095; MetaNetX MNXR111674

22. Isopentenyl-diphosphate delta3-delta2-isomerase, EC 5.3.3.2
   Isopentenyldiphosphate <=> DMAPP  (cytosol)
   Genes: CP118955_1_219
   KEGG R01123; MetaNetX MNXR100796

23. acetyl-CoA C-acyltransferase, putative / 3-ketoacyl-CoA thiolase, putative, EC 2.3.1.16, 2.3.1.9
   CoA + 3alpha,7alpha-Dihydroxy-5beta-24-oxocholestanoyl-CoA => Propionyl-CoA + Chenodeoxyglycocholoyl-CoA  (cytosol)
   Genes: CP118955_1_1578

24. 3-ketoacyl-CoA thiolase, EC 2.3.1.16, 2.3.1.9
   CoA + 3-Oxostearoyl-CoA => H+ + Acetyl-CoA + Palmitoyl-CoA  (cytosol)
   Genes: CP118955_1_1578

25. Isopentenyl phosphate isomerase, EC 5.3.3.2
   Isopentenyl phosphate <=> DMAP  (cytosol)
   Genes: CP118955_1_219